AUG15_reduced_model_CF_ZeLa_P8_Bio144 (LewisLabUCSD/iCHO3K): STEROID METABOLISM
Organism: an organism or community that the file does not name
7 reactions and 14 genes.

- h2o + 3alpha,7alpha,12alpha-trihydroxy-5beta-cholest-24-enoyl coenzyme a => (24r,25r)-3alpha,7alpha,12alpha,24-tetrahydroxy-5beta-cholestan-26-oyl coenzyme a in the mitochondrion. 3Alpha, 7Alpha, 12Alpha-Trihydroxy-5Beta-Cholest-24-Enoyl Coenzyme A Hydratase, encoded by Hsd17b4.
- NAD+ + (24r,25r)-3alpha,7alpha,12alpha,24-tetrahydroxy-5beta-cholestan-26-oyl coenzyme a <=> H+ + NADH + 3a,7a,12a-trihydroxy-5b-24-oxocholestanoyl coenzyme a in the mitochondrion. 3-Hydroxyacyl Coenzyme A Dehydrogenase, encoded by Hsd17b10 or Hadha or Hadh.
- H+ + NADPH + estrone cytosol <=> NADP+ + estradiol c in the cytosol. testicular 17-beta-hydroxysteroid dehydrogenase (EC 1.1.1.51, 1.1.1.62), encoded by Hsd17b1 or Hsd17b8.
- H+ + o2 + NADPH + estradiol c <=> h2o + NADP+ + estriol c in the cytosol. GapFill-R03089, encoded by LOC100751269.
- H+ + NADPH + estrone cytosol => NADP+ + estradiol c in the endoplasmic reticulum. 17Beta-Estradiol 17-Dehydrogenase (EC 1.1.1.51, 1.1.1.62), encoded by LOC100762147 or Hsd17b2 or Hsd17b1 or Hsd17b7 or Hsd17b12 or Hsd17b11 or Hsd17b8.
- H+ + NADH + estrone cytosol => NAD+ + estradiol c in the endoplasmic reticulum. 17-beta-hydroxysteroid dehydrogenase (EC 1.1.1.51, 1.1.1.62), encoded by Hsd17b2 or Hsd17b12 or Hsd17b3.
- 2 udp-d-glucuronate + bilirubin cytosol => 2 udp c9h11n2o12p2 + bilirubin beta-diglucuronide in the endoplasmic reticulum. UDP-glucuronosyltransferase 1-10 precursor, microsomal (EC 2.4.1.95), encoded by LOC100755423.

Genes: LOC100751269, Hsd17b4, Hsd17b10, Hadha, Hadh, Hsd17b1, Hsd17b8, LOC100762147, Hsd17b2, Hsd17b7, Hsd17b12, Hsd17b11, Hsd17b3, LOC100755423